AGORA2 Staphylococcus epidermidis NIHLM087: genome-scale metabolic model of Staphylococcus epidermidis NIHLM087 (version 2.01)
AGORA2 reconstructs the metabolism of human-associated microbes: drafts from KBase/ModelSEED refined with the DEMETER pipeline (Heinken et al. 2023, PMID 36658342).

The model has 1686 reactions, 1590 metabolites and 1156 genes. Metabolites by compartment: cytosol 1415, extracellular space 175.

Subsystems (reactions, genes):
- Exchange/demand reaction: 193, 124
- Glycerophospholipid metabolism: 177, 65
- Transport, extracellular: 170, 134
- Fatty acid synthesis: 120, 13
- Cell wall biosynthesis: 83, 51
- Nucleotide interconversion: 70, 48
- Valine, leucine, and isoleucine metabolism: 37, 34
- Arginine and proline metabolism: 35, 58
- Xenobiotics metabolism: 33, 32
- Glycolysis/gluconeogenesis: 31, 55
- Folate metabolism: 29, 28
- Pyruvate metabolism: 29, 49
- Ubiquinone and other terpenoid-quinone biosynthesis: 24, 10
- Methionine and cysteine metabolism: 24, 32
- Fatty acid oxidation: 23, 18
- Pyrimidine synthesis: 23, 15
- Pentose phosphate pathway: 23, 31
- Citric acid cycle: 22, 32
- Glycine, serine, alanine, and threonine metabolism: 22, 31
- Peptide metabolism: 18, 3
- Flavonoid, isoflavonoid, and polyphenol metabolism: 17, 16
- Reactions with no subsystem: 17, 28
- Miscellaneous: 15, 27
- Tryptophan metabolism: 14, 22
- Fructose and mannose metabolism: 14, 25
- Thiamine metabolism: 14, 26
- Lysine metabolism: 13, 19
- Pyrimidine catabolism: 13, 14
- Purine catabolism: 13, 15
- Histidine metabolism: 13, 18
- CoA synthesis: 12, 13
- Vitamin B2 metabolism: 12, 14
- Phenylalanine metabolism: 12, 14
- Starch and sucrose metabolism: 12, 5
- NAD metabolism: 12, 11
- Vitamin B12 metabolism: 11, 7
- Aminosugar metabolism: 11, 17
- Purine synthesis: 11, 13
- Alanine and aspartate metabolism: 11, 9
- Propanoate metabolism: 10, 17
- Glutathione metabolism: 10, 11
- Pentose and glucuronate interconversions: 10, 15
- Glutamate metabolism: 10, 13
- Biotin metabolism: 10, 12
- Terpenoid backbone biosynthesis: 10, 10
- Heme synthesis: 10, 10
- Beta-alanine metabolism: 9, 16
- Urea cycle: 9, 14
- Glyoxylate and dicarboxylate metabolism: 8, 16
- Sulfur metabolism: 8, 18
- Butanoate metabolism: 7, 11
- Tyrosine metabolism: 7, 14
- Drug metabolism: 7, 4
- Squalene and cholesterol synthesis: 7, 16
- Vitamin B6 metabolism: 6, 9
- Galactose metabolism: 6, 10
- Inositol phosphate metabolism: 6, 5
- Nucleotide salvage pathway: 4, 7
- Phenylpropanoid biosynthesis: 4, 2
- Nucleotide sugar metabolism: 4, 7
- Cholesterol metabolism: 4, 4
- O-glycan degradation: 4, 1
- Vitamin A metabolism: 4, 7
- Selenoamino acid metabolism: 4, 7
- Unassigned: 4, 7
- Methane metabolism: 3, 3
- Tetrahydrobiopterin metabolism: 3, 3
- Bile acid metabolism: 3, 7
- Sphingolipid metabolism: 3, 3
- Fatty acid biosynthesis: 3, 3
- Naphthalene degradation: 3, 1
- ROS detoxification: 3, 9
- Polycyclic aromatic hydrocarbon degradation: 2, 1
- Benzoate degradation: 2, 2
- Zeatin biosynthesis: 2, 2
- D-Arginine and D-ornithine metabolism: 2, 1
- Toluene degradation: 2, 4
- Aminobenzoate degradation: 2, 4
- Plant polysaccharide degradation: 2, 2
- N-glycan degradation: 2, 1
- Atrazine degradation: 2, 4
- C5-branched dibasic acid metabolism: 2, 4
- Oxidative phosphorylation: 2, 6
- tRNA Charging: 2, 3
- Geraniol degradation: 2, 5
- Bile acid synthesis: 2, 5
- Taurine and hypotaurine metabolism: 2, 3
- Histone phosphorylation: 2, 4
- Limonene and pinene degradation: 2, 2
- Nitrogen metabolism: 2, 1
- Isoquinoline alkaloid biosynthesis: 2, 3
- Others: 2, 4
- Indole alkaloid biosynthesis: 1, 1
- Steroid metabolism: 1, 3
- Nicotine degradation: 1, 1
- Arachidonic acid metabolism: 1, 2
- Ubiquinone synthesis: 1, 1
- Biosynthesis of siderophore group nonribosomal peptides: 1, 1
- Lipopolysaccharide biosynthesis: 1, 2
- Primary amine metabolism: 1, 1
- Cyanoamino acid metabolism: 1, 4
- Lipoate metabolism: 1, 1